Purine synthesis in Staphylococcus aureus subsp aureus 103564
Subsystem of AGORA2 Staphylococcus aureus subsp aureus 103564, a genome-scale metabolic model of Staphylococcus aureus subsp aureus 103564, version 2.01. It holds 11 reactions and 11 genes.

- N6-(1,2-Dicarboxyethyl)-AMP <=> AMP + Fumarate in the cytosol. adenylsuccinate lyase (EC 4.3.2.2), encoded by S103564_RS16230.
- (S)-2-[5-Amino-1-(5-phospho-D-ribosyl)imidazole-4-carboxamido]succinate <=> 5-Amino-1-(5-Phospho-D-ribosyl)imidazole-4-carboxamide + Fumarate in the cytosol. adenylosuccinate lyase (EC 4.3.2.2), encoded by S103564_RS16230.
- 10-Formyltetrahydrofolate + 5-Amino-1-(5-Phospho-D-ribosyl)imidazole-4-carboxamide <=> 5-Formamido-1-(5-phospho-D-ribosyl)imidazole-4-carboxamide + 5,6,7,8-Tetrahydrofolate in the cytosol. Phosphoribosylaminoimidazolecarboxamide Formyltransferase (EC 2.1.2.3), encoded by 1137130.3.1203_12.peg.
- H2O + IMP <=> 5-Formamido-1-(5-phospho-D-ribosyl)imidazole-4-carboxamide in the cytosol. IMP Cyclohydrolase (EC 2.1.2.3, 3.5.4.10), encoded by 1137130.3.1203_12.peg.
- L-glutamine + H2O + 5-Phospho-alpha-D-ribose 1-diphosphate => L-glutamate + Diphosphate + 5-Phospho-beta-D-ribosylamine in the cytosol. Glutamine Phosphoribosyldiphosphate Amidotransferase (EC 2.4.2.14), encoded by 1137130.3.1200.peg.
- ATP + Glycine + 5-Phospho-beta-D-ribosylamine => ADP + N1-(5-Phospho-D-ribosyl)glycinamide + H+ + phosphate in the cytosol. phosphoribosylglycinamide synthetase (EC 6.3.4.13), encoded by 1137130.3.1204.peg.
- 10-Formyltetrahydrofolate + N1-(5-Phospho-D-ribosyl)glycinamide => N2-Formyl-N1-(5-phospho-D-ribosyl)glycinamide + H+ + 5,6,7,8-Tetrahydrofolate in the cytosol. phosphoribosylglycinamide formyltransferase, irreversible (EC 2.1.2.2), encoded by 1137130.3.1202_3.peg.
- ATP + N2-Formyl-N1-(5-phospho-D-ribosyl)glycinamide + L-glutamine + H2O => ADP + 2-(Formamido)-N1-(5-phospho-D-ribosyl)acetamidine + L-glutamate + H+ + phosphate in the cytosol. Phosphoribosylformylglycinamidine Synthase (EC 6.3.5.3), encoded by 1137130.3.1197_7.peg or 1137130.3.1198_6.peg or 1137130.3.1199_5.peg.
- ATP + 2-(Formamido)-N1-(5-phospho-D-ribosyl)acetamidine => ADP + 5-amino-1-(5-phospho-D-ribosyl)imidazole + 2 H+ + phosphate in the cytosol. phosphoribosylaminoimidazole synthase (EC 6.3.3.1), encoded by 1137130.3.1201_8.peg.
- 5-amino-1-(5-phospho-D-ribosyl)imidazole + ATP + Bicarbonate => 5-amino-1-(5-phospho-D-ribosyl)imidazole-4-carboxylate + ADP + H+ + phosphate in the cytosol. Phosphoribosylaminoimidazole carboxylase (EC 4.1.1.21), encoded by 1137130.3.1195_9.peg.
- 5-amino-1-(5-phospho-D-ribosyl)imidazole-4-carboxylate + L-aspartate + ATP => (S)-2-[5-Amino-1-(5-phospho-D-ribosyl)imidazole-4-carboxamido]succinate + ADP + H+ + phosphate in the cytosol. phosphoribosylaminoimidazolesuccinocarboxamide synthase (EC 6.3.2.6), encoded by 1137130.3.1196_10.peg.